One subsystem of Anaerotruncus_SEED_model (itsamit/BovineGut), a genome-scale metabolic model of an organism or community that the file does not name: 5 reactions and 7 genes.
The model file names no subsystems; reactions are grouped by the subsystem or pathway that their identifiers have in BiGG, VMH, KEGG or MetaCyc, so a group may be only a fragment of its pathway.

reaction | equation | compartment | EC | gene rule | PMID
3 Sulfo L alanine carboxy lyase taurine forming | H+ + L-Cysteate <-> CO2 + Taurine | cytosol_0 | 4.1.1.-, 4.1.1.15, 4.1.1.29 | fig|6666666.1104744.peg.2994 or fig|6666666.1104744.peg.1341 | -
L-arginine:taurine amidinotransferase | L-Arginine + Taurine <-> Ornithine + Taurocyamine | cytosol_0 | 2.1.4.1 | fig|6666666.1104744.peg.1749 | -
Taurine:2-oxoglutarate aminotransferase | 2-Oxoglutarate + Taurine <-> L-Glutamate + Sulfoacetaldehyde | cytosol_0 | 2.6.1.55 | fig|6666666.1104744.peg.462 or fig|6666666.1104744.peg.461 | -
ATP:acetate phosphotransferase | ATP + Acetate <-> ADP + Acetylphosphate | cytosol_0 | 2.7.2.1, 2.7.2.15 | fig|6666666.1104744.peg.1799 | -
acetyl CoA phosphate acetyltransferase | Phosphate + Acetyl-CoA <-> CoA + Acetylphosphate | cytosol_0 | 2.3.1.8 | fig|6666666.1104744.peg.299 | -

Subsystem: Taurine and hypotaurine metabolism